Path2Models BMID000000141379: genome-scale metabolic model of Vibrio vulnificus (strain CMCP6)
Generated automatically from KEGG and MetaCyc with the SuBliMinaL Toolbox for the Path2Models project (PMID 24180668). The file also holds 2006 placeholder transport steps without genes, one for each metabolite, which are not listed.

The model has 2076 reactions, 3953 metabolites and 1870 genes. Metabolites by compartment: intracellular 1960, extracellular 1960, biomass 33.
The model assigns no subsystems; reactions are grouped by the KEGG pathway of their KEGG reaction, so a group may be only a fragment of its pathway. Arrows are two-way because the pipeline did not curate directions.

Subsystems (reactions, genes):
- Reactions with no subsystem: 828, 666
- Purine metabolism: 94, 154
- Pyrimidine metabolism: 79, 96
- Arginine and proline metabolism: 58, 80
- Porphyrin and chlorophyll metabolism: 45, 51
- Pyruvate metabolism: 42, 92
- Amino sugar and nucleotide sugar metabolism: 42, 80
- Glycine, serine and threonine metabolism: 41, 80
- Glycolysis / Gluconeogenesis: 39, 77
- Cysteine and methionine metabolism: 39, 50
- Fatty acid degradation: 33, 21
- Phenylalanine, tyrosine and tryptophan biosynthesis: 32, 47
- Ubiquinone and other terpenoid-quinone biosynthesis: 31, 38
- Alanine, aspartate and glutamate metabolism: 31, 66
- Glyoxylate and dicarboxylate metabolism: 30, 54
- Fatty acid biosynthesis: 30, 19
- Glycerophospholipid metabolism: 30, 50
- Carbon fixation pathways in prokaryotes: 28, 68
- Folate biosynthesis: 28, 30
- Methane metabolism: 27, 72
- One carbon pool by folate: 27, 30
- Citrate cycle (TCA cycle): 26, 42
- Galactose metabolism: 25, 37
- Propanoate metabolism: 25, 36
- Butanoate metabolism: 25, 45
- Fatty acid elongation: 25, 12
- Pentose phosphate pathway: 24, 48
- Valine, leucine and isoleucine degradation: 24, 30
- Valine, leucine and isoleucine biosynthesis: 24, 26
- Starch and sucrose metabolism: 23, 30
- Aminoacyl-tRNA biosynthesis: 22, 51
- Terpenoid backbone biosynthesis: 21, 25
- Histidine metabolism: 21, 32
- Lipopolysaccharide biosynthesis: 21, 30
- Carbon fixation in photosynthetic organisms: 20, 44
- Pantothenate and CoA biosynthesis: 20, 35
- Nicotinate and nicotinamide metabolism: 20, 37
- Vitamin B6 metabolism: 18, 15
- Nitrogen metabolism: 17, 35
- Fructose and mannose metabolism: 16, 26
- Lysine biosynthesis: 16, 30
- Biotin metabolism: 16, 17
- Tyrosine metabolism: 15, 25
- Sulfur metabolism: 15, 23
- Phenylalanine metabolism: 15, 25
- Glutathione metabolism: 14, 26
- Peptidoglycan biosynthesis: 14, 21
- Pentose and glucuronate interconversions: 13, 19
- Lysine degradation: 13, 11
- Glycerolipid metabolism: 13, 32
- alpha-Linolenic acid metabolism: 12, 14
- Riboflavin metabolism: 12, 21
- Biosynthesis of unsaturated fatty acids: 11, 16
- beta-Alanine metabolism: 11, 11
- Tryptophan metabolism: 10, 13
- Thiamine metabolism: 10, 12
- Inositol phosphate metabolism: 8, 8
- Ascorbate and aldarate metabolism: 8, 16
- Benzoate degradation: 8, 11
- Cyanoamino acid metabolism: 8, 12
- Selenocompound metabolism: 8, 15
- Taurine and hypotaurine metabolism: 7, 19
- D-Glutamine and D-glutamate metabolism: 7, 23
- Chlorocyclohexane and chlorobenzene degradation: 7, 3
- Chloroalkane and chloroalkene degradation: 7, 6
- Steroid degradation: 7, 1
- Geraniol degradation: 6, 7
- C5-Branched dibasic acid metabolism: 5, 13
- Xylene degradation: 5, 5
- Lipoic acid metabolism: 5, 2
- Phenylpropanoid biosynthesis: 5, 3
- Biosynthesis of siderophore group nonribosomal peptides: 4, 11
- Streptomycin biosynthesis: 4, 4
- Ether lipid metabolism: 4, 1
- Sphingolipid metabolism: 4, 5
- Glucosinolate biosynthesis: 3, 4
- Tropane, piperidine and pyridine alkaloid biosynthesis: 3, 9
- Penicillin and cephalosporin biosynthesis: 3, 3
- Styrene degradation: 3, 5
- Dioxin degradation: 3, 4
- Phosphonate and phosphinate metabolism: 3, 5
- Toluene degradation: 3, 2
- Nitrotoluene degradation: 3, 3
- Limonene and pinene degradation: 3, 3
- Retinol metabolism: 3, 2
- Aminobenzoate degradation: 2, 3
- Synthesis and degradation of ketone bodies: 2, 4
- Novobiocin biosynthesis: 2, 5
- Isoquinoline alkaloid biosynthesis: 2, 4
- Fluorobenzoate degradation: 2, 1
- D-Alanine metabolism: 2, 7
- Linoleic acid metabolism: 2, 2
- Naphthalene degradation: 2, 3
- Butirosin and neomycin biosynthesis: 2, 2
- Caprolactam degradation: 2, 3
- Glycosphingolipid biosynthesis - ganglio series: 2, 3
- Glycosaminoglycan degradation: 2, 3
- Polyketide sugar unit biosynthesis: 2, 2
- Benzoxazinoid biosynthesis: 1, 2
- Tetracycline biosynthesis: 1, 4
- Aflatoxin biosynthesis: 1, 4
- Biosynthesis of type II polyketide products: 1, 1
- Arachidonic acid metabolism: 1, 1
- Zeatin biosynthesis: 1, 1
- Biosynthesis of ansamycins: 1, 4
- Ethylbenzene degradation: 1, 2
- Bisphenol degradation: 1, 1
- Drug metabolism - other enzymes: 1, 1
- Atrazine degradation: 1, 2
- D-Arginine and D-ornithine metabolism: 1, 0
- Biosynthesis of vancomycin group antibiotics: 1, 1

Biomass reaction BIOMASS_REACTION: glycine + L-tyrosine zwitterion + L-aspartate(1-) + L-lysinium(1+) + L-threonine zwitterion + L-isoleucine zwitterion + L-leucine zwitterion + L-valine zwitterion + L-argininium(1+) + L-asparagine zwitterion + glutamate(1-) + L-glutamine zwitterion + L-proline + L-histidine zwitterion + L-alanine zwitterion + L-serine + L-cysteine zwitterion + L-methionine zwitterion + L-phenylalanine + L-tryptophan zwitterion + AMP + GMP(3-) + CMP + UMP(2-) + dAMP + dGMP(2-) + dCMP(2-) + dTMP + glycogen + ATP => ADP + phosphate + biomass